LPlantarum (Anna-cell/mimeco): acrylonitrile degradation I
Organism: an organism or community that the file does not name
7 reactions and 1 gene.

1. Acetamide amidohydrolase (rxn00231_c0), EC 3.5.1.4
   H2O + Acetamide => NH3 + Acetate  (cytosol)
   Genes: WP_003644129.1

2. 2-phenylacetamide amidohydrolase (rxn01843_c0), EC 3.5.1.4
   H2O + H+ + 2-Phenylacetamide => NH3 + PACT  (cytosol)
   Genes: WP_003644129.1

3. Indole-3-acetamide amidohydrolase (rxn02222_c0), EC 3.5.1.4
   H2O + Indole-3-acetamide => NH3 + Indoleacetate  (cytosol)
   Genes: WP_003644129.1

4. 4-Guanidinobutanamide amidohydrolase (rxn02275_c0), EC 3.5.1.4
   H2O + 4-Guanidinobutanamide => NH3 + 4-Guanidinobutanoate  (cytosol)
   Genes: WP_003644129.1

5. AMID5 (rxn03839_c0), EC 3.5.1.4
   H2O + Acrylamide => NH3 + Acrylate  (cytosol)
   Genes: WP_003644129.1

6. Acylamide aminohydrolase (rxn03869_c0), EC 3.5.1.4
   H2O + Benzamide => NH3 + Benzoate  (cytosol)
   Genes: WP_003644129.1

7. Monocarboxylic acid amide amidohydrolase (rxn06522_c0), EC 3.5.1.4
   H2O + Monocarboxylic acid amide => NH3 + Carboxylic acid  (cytosol)
   Genes: WP_003644129.1